Pathway: Lysine biosynthesis - Yersinia pseudotuberculosis 1
KEGG pathway ypc00300
Organism: Yersinia pseudotuberculosis 1 (Prokaryotes > Bacteria > Enterobacteria > Yersinia)
The steps and any description are KEGG's general ones. This genome's genes are matched to them by orthology.
Class: Metabolism > Amino acid metabolism

## Lysine biosynthesis, succinyl-DAP pathway, aspartate => lysine (module M00016, complete in this genome)
1. L-Aspartate => 4-Phospho-L-aspartate. ATP + L-Aspartate <=> ADP + 4-Phospho-L-aspartate (R00480, EC 2.7.2.4). Catalysed by aspartate kinase: BZ23_3259; bifunctional aspartokinase / homoserine dehydrogenase 1: BZ23_79; bifunctional aspartokinase / homoserine dehydrogenase 2: BZ23_3721.
2. 4-Phospho-L-aspartate => L-Aspartate 4-semialdehyde. L-Aspartate 4-semialdehyde + Orthophosphate + NADP+ <=> 4-Phospho-L-aspartate + NADPH + H+ (R02291, EC 1.2.1.11). Catalysed by aspartate-semialdehyde dehydrogenase: asd (BZ23_3415).
3. L-Aspartate 4-semialdehyde => (2S,4S)-4-Hydroxy-2,3,4,5-tetrahydrodipicolinate. L-Aspartate 4-semialdehyde + Pyruvate <=> (2S,4S)-4-Hydroxy-2,3,4,5-tetrahydrodipicolinate + H2O (R10147, EC 4.3.3.7). Catalysed by 4-hydroxy-tetrahydrodipicolinate synthase: dapA (BZ23_2371).
4. (2S,4S)-4-Hydroxy-2,3,4,5-tetrahydrodipicolinate => 2,3,4,5-Tetrahydrodipicolinate. 2,3,4,5-Tetrahydrodipicolinate + NAD+ + H2O <=> (2S,4S)-4-Hydroxy-2,3,4,5-tetrahydrodipicolinate + NADH + H+ (R04198, EC 1.17.1.8). Catalysed by 4-hydroxy-tetrahydrodipicolinate reductase: dapB (BZ23_99). Alternatively: 2,3,4,5-Tetrahydrodipicolinate + NADP+ + H2O <=> (2S,4S)-4-Hydroxy-2,3,4,5-tetrahydrodipicolinate + NADPH + H+ (R04199, EC 1.17.1.8). Catalysed by 4-hydroxy-tetrahydrodipicolinate reductase: dapB.
5. 2,3,4,5-Tetrahydrodipicolinate => N-Succinyl-2-L-amino-6-oxoheptanedioate. Succinyl-CoA + 2,3,4,5-Tetrahydrodipicolinate + H2O <=> CoA + N-Succinyl-2-L-amino-6-oxoheptanedioate (R04365, EC 2.3.1.117). Catalysed by 2,3,4,5-tetrahydropyridine-2,6-dicarboxylate N-succinyltransferase: dapD (BZ23_2600).
6. N-Succinyl-2-L-amino-6-oxoheptanedioate <=> N-Succinyl-LL-2,6-diaminoheptanedioate. N-Succinyl-LL-2,6-diaminoheptanedioate + 2-Oxoglutarate <=> N-Succinyl-2-L-amino-6-oxoheptanedioate + L-Glutamate (R04475, EC 2.6.1.17). Catalysed by acetylornithine/N-succinyldiaminopimelate aminotransferase: astC (BZ23_3351).
7. N-Succinyl-LL-2,6-diaminoheptanedioate => LL-2,6-Diaminoheptanedioate. N-Succinyl-LL-2,6-diaminoheptanedioate + H2O <=> Succinate + LL-2,6-Diaminoheptanedioate (R02734, EC 3.5.1.18). Catalysed by succinyl-diaminopimelate desuccinylase: dapE (BZ23_2363).
8. LL-2,6-Diaminoheptanedioate <=> meso-2,6-Diaminoheptanedioate (R02735, EC 5.1.1.7). Catalysed by diaminopimelate epimerase: dapF (BZ23_3817).
9. meso-2,6-Diaminoheptanedioate => L-Lysine. meso-2,6-Diaminoheptanedioate <=> L-Lysine + CO2 (R00451, EC 4.1.1.20). Catalysed by diaminopimelate decarboxylase: BZ23_1443, lysA (BZ23_2641).

## Further reactions
2-Oxoadipate <=> L-2-Aminoadipate. L-2-Aminoadipate + 2-Oxoglutarate <=> 2-Oxoadipate + L-Glutamate (R01939, EC 2.6.1.39). Catalysed by 2-aminoadipate transaminase: BZ23_1488.
meso-2,6-Diaminoheptanedioate => UDP-N-acetylmuramoyl-L-alanyl-gamma-D-glutamyl-meso-2,6-diaminopimelate. ATP + UDP-N-acetylmuramoyl-L-alanyl-D-glutamate + meso-2,6-Diaminoheptanedioate <=> ADP + Orthophosphate + UDP-N-acetylmuramoyl-L-alanyl-gamma-D-glutamyl-meso-2,6-diaminopimelate (R02788, EC 6.3.2.13). Catalysed by UDP-N-acetylmuramoyl-L-alanyl-D-glutamate--2,6-diaminopimelate ligase: murE (BZ23_160).
UDP-N-acetylmuramoyl-L-alanyl-gamma-D-glutamyl-meso-2,6-diaminopimelate => UDP-N-acetylmuramoyl-L-alanyl-D-glutamyl-6-carboxy-L-lysyl-D-alanyl-D-alanine. ATP + UDP-N-acetylmuramoyl-L-alanyl-gamma-D-glutamyl-meso-2,6-diaminopimelate + D-Alanyl-D-alanine <=> ADP + Orthophosphate + UDP-N-acetylmuramoyl-L-alanyl-D-glutamyl-6-carboxy-L-lysyl-D-alanyl-D-alanine (R04617, EC 6.3.2.10). Catalysed by UDP-N-acetylmuramoyl-tripeptide--D-alanyl-D-alanine ligase: murF (BZ23_161).
L-Homoserine <=> L-Aspartate 4-semialdehyde. L-Homoserine + NAD+ <=> L-Aspartate 4-semialdehyde + NADH + H+ (R01773, EC 1.1.1.3). Catalysed by bifunctional aspartokinase / homoserine dehydrogenase 1: BZ23_79; bifunctional aspartokinase / homoserine dehydrogenase 2: BZ23_3721.
L-Homoserine <=> L-Aspartate 4-semialdehyde. L-Homoserine + NADP+ <=> L-Aspartate 4-semialdehyde + NADPH + H+ (R01775, EC 1.1.1.3). Catalysed by bifunctional aspartokinase / homoserine dehydrogenase 1: BZ23_79; bifunctional aspartokinase / homoserine dehydrogenase 2: BZ23_3721.

## Modules complete in this genome
Lysine biosynthesis, succinyl-DAP pathway, aspartate => lysine (M00016)
